Nucleotide excision repair - Corynebacterium sp. sy039
KEGG pathway cory03420
Organism: Corynebacterium sp. sy039 (Prokaryotes > Bacteria > Actinomycetota > Corynebacterium)
The steps and any description are KEGG's general ones. This genome's genes are matched to them by orthology.
Class: Genetic Information Processing > Replication and repair

[Genes]
* mfd (FQV43_03165): transcription-repair coupling factor [K03723; EC 5.6.2.4]
* uvrA (FQV43_04645): excinuclease ABC subunit UvrA [K03701]
* uvrB (FQV43_04620): excinuclease ABC subunit UvrB [K03702]
* uvrC (FQV43_05405): excinuclease ABC subunit UvrC [K03703]
* FQV43_02405: ATP-dependent DNA helicase UvrD2 [K03657; EC 5.6.2.4]
* pcrA (FQV43_02870): DNA helicase PcrA [K03657; EC 5.6.2.4]
* polA (FQV43_04600): DNA polymerase I [K02335; EC 2.7.7.7]
* ligA (FQV43_03910): NAD-dependent DNA ligase LigA [K01972; EC 6.5.1.2]
* FQV43_02605: DEAD/DEAH box helicase [K10843; EC 5.6.2.4]
